Calvin-Benson-Bassham cycle in Streptococcus gallolyticus subsp. gallolyticus DSM 16831
Subsystem of Generated by homology with MetaCyc database (JunGeng/Microbiota-D3), a genome-scale metabolic model of Streptococcus gallolyticus subsp. gallolyticus DSM 16831. It holds 7 reactions and 7 genes.

1. fructose-bisphosphate aldolase;fructose-1,6-bisphosphate aldolase;D-fructose-1,6-bisphosphate D-glyceraldehyde-3-phosphate-lyase (glycerone-phosphate-forming);fructose bisphosphate aldolase;D-fructose 1,6-bisphosphate aldolase (F16ALDOLASE-RXN), EC 4.1.2.13
   beta-D-fructose 1,6-bisphosphate <-> glycerone phosphate + D-glyceraldehyde 3-phosphate  (system)
   Genes: FOC63_RS05465

2. triose phosphate isomerase;D-glyceraldehyde-3-phosphate aldose-ketose-isomerase;triosephosphate isomerase;triose-phosphate isomerase (TRIOSEPISOMERIZATION-RXN), EC 5.3.1.1
   D-glyceraldehyde 3-phosphate <-> glycerone phosphate  (system)
   Genes: tpiA

3. transketolase;D-fructose 6-phosphate:D-glyceraldehyde-3-phosphate glycolaldehydetransferase (2TRANSKETO-RXN), EC 2.2.1.1
   D-erythrose 4-phosphate + D-xylulose 5-phosphate <-> beta-D-fructofuranose 6-phosphate + D-glyceraldehyde 3-phosphate  (system)
   Genes: tkt or WP_077497826.1

4. transketolase;sedoheptulose-7-phosphate:D-glyceraldehyde-3-phosphate glycoaldehyde transferase (1TRANSKETO-RXN), EC 2.2.1.1
   Sedoheptulose7-phosphate + D-glyceraldehyde 3-phosphate <-> ribose-5-phosphate + D-xylulose 5-phosphate  (system)
   Genes: tkt or WP_077497826.1

5. ribose-5-phosphate isomerase;ribose-5-phosphate isomerase A;ribose 5-phosphate isomerase (RIB5PISOM-RXN), EC 5.3.1.6
   ribose-5-phosphate <-> D-ribulose 5-phosphate  (system)
   Genes: WP_077496716.1

6. ribulose-phosphate 3-epimerase;ribulose phosphate 3-epimerase;pentose-5-phosphate 3-epimerase (RIBULP3EPIM-RXN), EC 5.1.3.1
   D-ribulose 5-phosphate <-> D-xylulose 5-phosphate  (system)
   Genes: WP_013643476.1

7. phosphoglycerate kinase;3-phosphoglycerate kinase (PHOSGLYPHOS-RXN), EC 2.7.2.3
   ATP + 3-phospho-D-glycerate <-> ADP + 3-phospho-D-glyceroyl-phosphate  (system)
   Genes: FOC63_RS02635

Genes: FOC63_RS05465, tkt, WP_077497826.1, WP_013643476.1, WP_077496716.1, tpiA, FOC63_RS02635